Cardiolipin Biosynthesis CL(12:0/12:0/14:1(11Z)/26:1(9Z)) (PW005908)

Organism: Saccharomyces cerevisiae S288C
Source: YMDB

Proteins:
Probable 1-acyl-sn-glycerol-3-phosphate acyltransferase (SLC1, YDL052C, P33333); Glycerol-3-phosphate O-acyltransferase 1 (GPT1, YBL011W, P32784); Glycerol-3-phosphate O-acyltransferase 2 (GPT2, YKR067W, P36148); Lysophospholipid acyltransferase (ALE1, YOR175C, Q08548); CDP-diacylglycerol--glycerol-3-phosphate 3-phosphatidyltransferase (PGS1, YCL004W, P25578); Phosphatidate cytidylyltransferase (CDS1, YBR029C, P38221); Cardiolipin synthase (CRD1, YDL142C, Q07560); Lipase 5 (TGL5, YOR081C, Q12043); Lipase 4 (TGL4, YKR089C, P36165); Phosphatidylglycerophosphatase GEP4, mitochondrial (GEP4, YHR100C, P38812); Taz1p (N1NWI7); Cld1p (N1P9W4); Mitochondrial distribution and morphology protein 35 (MDM35, YKL053C-A, O60200); Mitochondrial distribution and morphology protein 10 (MDM10, YAL010C, P18409); Maintenance of mitochondrial morphology protein 1 (MMM1, YLL006W, P41800); Mitochondrial distribution and morphology protein 34 (MDM34, YGL219C, P53083); Phosphatidate cytidylyltransferase, mitochondrial (TAM41, YGR046W, P53230); Protein UPS1, mitochondrial (UPS1, YLR193C, Q05776); Lysophosphatidic acid:oleoyl-CoA acyltransferase 1 (LOA1, YPR139C, Q06508); Mitochondrial distribution and morphology protein 12 (MDM12, YOL009C, Q92328)

Metabolites:
Coenzyme A; Glycerol 3-phosphate; Pyrophosphate; LPA(16:0/0:0); Cytidine triphosphate; Palmityl-CoA; Dihydroxyacetone phosphate; Cytidine monophosphate; NADPH; NADP; hexadec-2-enoyl-CoA; palmitoyl-CoA; hydron; water; phosphate; PA(16:0/16:1(9Z)); CL(12:0/12:0/14:1(11Z)/26:1(9Z)); 1-MLCL(0:0/16:0/16:0/16:0); 2-MLCL(16:0/16:0/16:0/0:0); CDP-DG(12:0/12:0); CDP-DG(14:1(11Z)/26:1(9Z)); PA(12:0/12:0); PG(12:0/12:0); Glycerone phosphate; PGP(12:0/12:0)

Reactions of these enzymes among the pathway's metabolites:
1. PA(12:0/12:0) + Hydrogen Ion + Cytidine triphosphate => Pyrophosphate + CDP-DG(12:0/12:0); enzyme: Phosphatidate cytidylyltransferase (CDS1), Phosphatidate cytidylyltransferase, mitochondrial (TAM41)
2. CDP-DG(12:0/12:0) + Glycerol 3-phosphate => PGP(12:0/12:0) + Hydrogen Ion + Cytidine monophosphate; enzyme: CDP-diacylglycerol--glycerol-3-phosphate 3-phosphatidyltransferase (PGS1)
3. PGP(12:0/12:0) + Water => Phosphate + PG(12:0/12:0); enzyme: Phosphatidylglycerophosphatase GEP4, mitochondrial (GEP4)
4. PG(12:0/12:0) + CDP-DG(14:1(11Z)/26:1(9Z)) => Cytidine monophosphate + Hydrogen Ion + CL(12:0/12:0/14:1(11Z)/26:1(9Z)); enzyme: Cardiolipin synthase (CRD1)
5. CL(12:0/12:0/14:1(11Z)/26:1(9Z)) => 1-MLCL(0:0/16:0/16:0/16:0); enzyme: Cld1p (N1P9W4)
6. 2-MLCL(16:0/16:0/16:0/0:0) => CL(12:0/12:0/14:1(11Z)/26:1(9Z)); enzyme: Taz1p (N1NWI7)